One subsystem of 1496.2747.PATRIC.KEGGprot.bhi (csbl/cdifficile_diet_interactions), a genome-scale metabolic model of an organism or community that the file does not name: 9 reactions and 19 genes.
The model file names no subsystems; reactions are grouped by the subsystem or pathway that their identifiers have in BiGG, VMH, KEGG or MetaCyc, so a group may be only a fragment of its pathway.
The model names genes by KEGG entries, such as cdf:CD630_36260. These are probably homologs, not this organism's own genes.

reaction | equation | compartment | EC | gene rule | PMID
2-Keto-4-Hydroxyglutaric Aldolase | 4-Hydroxy-2-oxoglutarate <=> Glyoxalate + Pyruvate | cytosol | 4.1.3.16, 4.1.3.42 | cdf:CD630_36260 | -
Aminomethyltransferase | NAD + Glycine + Tetrahydrofolate <=> NADH + CO2 + NH3 + 5-10-Methylenetetrahydrofolate | cytosol | 1.4.4.2, 1.8.1.4, 2.1.2.10 | cdf:CD630_07290 or cdf:CD630_07230 or cdf:CD630_16570 or cdf:CD630_00390 or dsl:Dacsa_3563 or cdf:CD630_16580 | -
Phosphoglycolate Phosphatase, Glyoxysomal | 2-Phosphoglycolate + H2O => Phosphate + Glycolate | cytosol | 3.1.3.18 | cdf:CD630_25730 or lwi:UE46_00685 or cdf:CD630_36050 | -
(S)-2-Hydroxy-Acid Oxidase | Glycolate + O2 => H2O2 + Glyoxalate | cytosol | 1.1.3.15 | bts:Btus_1991 or cdf:CD630_11730 | -
(R)-Glycerate:NADP+ oxidoreductase | NADP + Glycerate <=> Tartronate semialdehyde + NADPH + H+ | cytosol | 1.1.1.60 | cdf:CD630_28130 | -
2-Hydroxy-3-Oxopropionate Reductase | NAD + Glycerate <=> NADH + H+ + Tartronate semialdehyde | cytosol | 1.1.1.60 | cdf:CD630_28130 | -
Oxalate Decarboxylase | Oxalate + H+ => CO2 + Formate | cytosol | 4.1.1.2 | bbar:RHAL1_03023 | -
Nad+ Oxidoreductase | NAD + Formate => NADH + CO2 | cytosol | 1.17.1.9, 1.2.1.2 | laqu:R2C4_16760 or tos:Theos_1375 or soh:D1869_01445 or colw:A3Q33_18170 | -
CAT | 2 H2O2 => 2 H2O + O2 | cytosol | 1.11.1.21, 1.11.1.6 | rsa:RSal33209_0845 | -

Genes: laqu:R2C4_16760, tos:Theos_1375, soh:D1869_01445, colw:A3Q33_18170, cdf:CD630_36260, bts:Btus_1991, cdf:CD630_11730, cdf:CD630_07290, cdf:CD630_07230, cdf:CD630_16570, cdf:CD630_00390, dsl:Dacsa_3563, cdf:CD630_16580, cdf:CD630_25730, lwi:UE46_00685, cdf:CD630_36050, cdf:CD630_28130, bbar:RHAL1_03023, rsa:RSal33209_0845

Subsystem: Glyoxylate and dicarboxylate metabolism